Metabolic pathways - Klebsiella sp. X13 (part 10 of 11)
KEGG pathway rao01100
Organism: Klebsiella sp. X13 (Prokaryotes > Bacteria > Enterobacteria > Klebsiella)
Projected from a reference pathway through KEGG orthologs, so not all of it need apply to this organism.

Further reactions:
D-Galactose <=> D-Tagatose (R13545, EC 5.3.1.4). Catalysed by L-arabinose isomerase: DSD31_02610, DSD31_02615, DSD31_21565.
Lactose <=> alpha-D-Glucose + D-Galactose. Lactose + H2O <=> alpha-D-Glucose + D-Galactose (R01678, EC 3.2.1.23). Catalysed by beta-galactosidase: DSD31_12150; evolved beta-galactosidase subunit alpha: DSD31_03315; evolved beta-galactosidase subunit beta: DSD31_03310.
Raffinose <=> Sucrose. Raffinose + H2O <=> D-Galactose + Sucrose (R01103, EC 3.2.1.22). Catalysed by alpha-galactosidase: DSD31_23815; alpha-galactosidase: DSD31_25345.
Raffinose <=> Melibiose. Raffinose + H2O <=> Melibiose + D-Fructose (R02410, EC 3.2.1.26). Catalysed by beta-fructofuranosidase: DSD31_04730, DSD31_19070.
Melibiose <=> D-Glucose. Melibiose + H2O <=> D-Galactose + D-Glucose (R01101, EC 3.2.1.22). Catalysed by alpha-galactosidase: DSD31_23815; alpha-galactosidase: DSD31_25345.
Stachyose <=> D-Gal alpha 1->6D-Gal alpha 1->6D-Glucose. Stachyose + H2O <=> D-Gal alpha 1->6D-Gal alpha 1->6D-Glucose + D-Fructose (R03635, EC 3.2.1.26). Catalysed by beta-fructofuranosidase: DSD31_04730, DSD31_19070.
D-Gal alpha 1->6D-Gal alpha 1->6D-Glucose <=> D-Galactose. D-Gal alpha 1->6D-Gal alpha 1->6D-Glucose + H2O <=> D-Galactose + Melibiose (R05549, EC 3.2.1.22). Catalysed by alpha-galactosidase: DSD31_23815; alpha-galactosidase: DSD31_25345.
Raffinose <=> Stachyose. Stachyose + H2O <=> Raffinose + D-Galactose (R03634, EC 3.2.1.22). Catalysed by alpha-galactosidase: DSD31_23815; alpha-galactosidase: DSD31_25345.
sn-Glycerol 3-phosphate <=> Glycerone phosphate. sn-Glycerol 3-phosphate + NAD+ <=> Glycerone phosphate + NADH + H+ (R00842, EC 1.1.1.94). Catalysed by glycerol-3-phosphate dehydrogenase (NAD(P)+): DSD31_00790.
sn-Glycerol 3-phosphate <=> Glycerone phosphate. sn-Glycerol 3-phosphate + NADP+ <=> Glycerone phosphate + NADPH + H+ (R00844, EC 1.1.1.94). Catalysed by glycerol-3-phosphate dehydrogenase (NAD(P)+): DSD31_00790.
sn-Glycerol 3-phosphate <=> Glycerol. ATP + Glycerol <=> ADP + sn-Glycerol 3-phosphate (R00847, EC 2.7.1.30). Catalysed by glycerol kinase: glpK (DSD31_00530), DSD31_13750, DSD31_18645.
sn-Glycerol 3-phosphate <=> Glycerone phosphate. sn-Glycerol 3-phosphate + FAD <=> Glycerone phosphate + FADH2 (R00848, EC 1.1.5.3). Catalysed by glycerol-3-phosphate dehydrogenase: DSD31_01810, DSD31_13755; glycerol-3-phosphate dehydrogenase subunit B: DSD31_07650; glycerol-3-phosphate dehydrogenase subunit C: glpC (DSD31_07645).
sn-Glycerol 3-phosphate <=> 1-Acyl-sn-glycerol 3-phosphate. Acyl phosphate + sn-Glycerol 3-phosphate <=> 1-Acyl-sn-glycerol 3-phosphate + Orthophosphate (R12241, EC 2.3.1.275). Catalysed by acyl phosphate:glycerol-3-phosphate acyltransferase: plsY (DSD31_03460).
Acylglycerone phosphate <=> O-Alkylglycerone phosphate. Acylglycerone phosphate + Long-chain alcohol <=> O-Alkylglycerone phosphate + Long-chain acid anion (R04311, EC 2.5.1.26). Catalysed by alkyldihydroxyacetonephosphate synthase: DSD31_13070, DSD31_13760.
1,2-Diacyl-sn-glycerol <=> Phosphatidate. ATP + 1,2-Diacyl-sn-glycerol <=> ADP + Phosphatidate (R02240, EC 2.7.1.107). Catalysed by diacylglycerol kinase (ATP): DSD31_24210.
N-Acetyl-D-glucosamine 6-phosphate <=> D-Glucosamine 6-phosphate. N-Acetyl-D-glucosamine 6-phosphate + H2O <=> D-Glucosamine 6-phosphate + Acetate (R02059, EC 3.5.1.25). Catalysed by N-acetylglucosamine-6-phosphate deacetylase: DSD31_18105.
N-Acetyl-D-glucosamine 6-phosphate <=> N-Acetyl-D-mannosamine 6-phosphate (R02087, EC 5.1.3.9). Catalysed by N-acylglucosamine-6-phosphate 2-epimerase: DSD31_02690, DSD31_05175.
N-Acetyl-D-glucosamine 6-phosphate <=> N-Acetylmuramic acid 6-phosphate. (R)-Lactate + N-Acetyl-D-glucosamine 6-phosphate <=> N-Acetylmuramic acid 6-phosphate + H2O (R08555, EC 4.2.1.126). Catalysed by N-acetylmuramic acid 6-phosphate etherase: murQ (DSD31_00370), DSD31_11900.
3-(Methylthio)propanoate <=> 1,2-Dihydroxy-5-(methylthio)pent-1-en-3-one. 1,2-Dihydroxy-5-(methylthio)pent-1-en-3-one + Oxygen <=> 3-(Methylthio)propanoate + Formate + CO (R07363, EC 1.13.11.53). Catalysed by 1,2-dihydroxy-3-keto-5-methylthiopentene dioxygenase: DSD31_18395.
Ethylene glycol <=> Glycolaldehyde. Ethylene glycol + NAD+ <=> Glycolaldehyde + NADH + H+ (R01781, EC 1.1.1.77). Catalysed by lactaldehyde reductase: DSD31_05015.
Phytic acid <=> Inositol 1,2,3,5,6-pentakisphosphate. Phytic acid + H2O <=> Inositol 1,2,3,5,6-pentakisphosphate + Orthophosphate (R03372, EC 3.1.3.26). Catalysed by 4-phytase / acid phosphatase: DSD31_18475.
Lactosylceramide <=> Globotriaosylceramide. H2O + Globotriaosylceramide <=> D-Galactose + Lactosylceramide (R05961, EC 3.2.1.22). Catalysed by alpha-galactosidase: DSD31_23815; alpha-galactosidase: DSD31_25345.
Globotriaosylceramide <=> Globoside. H2O + Globoside <=> N-Acetyl-D-galactosamine + Globotriaosylceramide (R05963, EC 3.2.1.52). Catalysed by hexosaminidase: DSD31_23115.
GM3 <=> GM2. GM2 + H2O <=> GM3 + N-Acetyl-D-galactosamine (R06004, EC 3.2.1.52). Catalysed by hexosaminidase: DSD31_23115.
Pectate <=> 4-(4-Deoxy-alpha-D-gluc-4-enuronosyl)-D-galacturonate. Pectate <=> 4-(4-Deoxy-alpha-D-gluc-4-enuronosyl)-D-galacturonate + Pectate (R02361, EC 4.2.2.9). Catalysed by pectate disaccharide-lyase: DSD31_25725.
4-(4-Deoxy-alpha-D-gluc-4-enuronosyl)-D-galacturonate <=> 5-Dehydro-4-deoxy-D-glucuronate. 4-(4-Deoxy-alpha-D-gluc-4-enuronosyl)-D-galacturonate <=> 2 5-Dehydro-4-deoxy-D-glucuronate (R04382, EC 4.2.2.6). Catalysed by oligogalacturonide lyase: DSD31_04700, DSD31_04740.
Digalacturonate <=> 4-Deoxy-L-threo-hex-4-enopyranuronate. Digalacturonate <=> 4-Deoxy-L-threo-hex-4-enopyranuronate + D-Galacturonate (R13198, EC 4.2.2.6). Catalysed by oligogalacturonide lyase: DSD31_04700, DSD31_04740.
4-Deoxy-L-threo-hex-4-enopyranuronate <=> 5-Dehydro-4-deoxy-D-glucuronate (R13196, EC 4.2.99.25). Catalysed by unsaturated pyranuronate lyase: DSD31_04765.
Ethanolamine <=> Acetaldehyde. Ethanolamine <=> Acetaldehyde + Ammonia (R00749, EC 4.3.1.7). Catalysed by ethanolamine ammonia-lyase large subunit: DSD31_20320; ethanolamine ammonia-lyase small subunit: DSD31_20325.
CDP-diacylglycerol <=> Phosphatidylglycerophosphate. CDP-diacylglycerol + sn-Glycerol 3-phosphate <=> CMP + Phosphatidylglycerophosphate (R01801, EC 2.7.8.5). Catalysed by CDP-diacylglycerol---glycerol-3-phosphate 3-phosphatidyltransferase: DSD31_09110.
Cardiolipin <=> Phosphatidylglycerol. 2 Phosphatidylglycerol <=> Cardiolipin + Glycerol (R07390, EC 2.7.8.-). Catalysed by cardiolipin synthase A/B: cls (DSD31_10425), DSD31_17530.
D-Glucose 6-phosphate <=> D-Glucose. ATP + D-Glucose <=> ADP + D-Glucose 6-phosphate (R00299, EC 2.7.1.2). Catalysed by glucokinase: DSD31_07130; glucokinase: DSD31_08860.
D-Glucose 6-phosphate <=> D-Fructose 6-phosphate (R00771, EC 5.3.1.9). Catalysed by glucose-6-phosphate isomerase: DSD31_24285; glucose-6-phosphate isomerase, archaeal: DSD31_21750, DSD31_21755.
Lactosylceramide <=> Glucosylceramide. Lactosylceramide + H2O <=> Glucosylceramide + D-Galactose (R03355, EC 3.2.1.23). Catalysed by beta-galactosidase: DSD31_12150.
Lactosylceramide sulfate <=> Gangliotriaosylceramide-II3 sulfate. Gangliotriaosylceramide-II3 sulfate + H2O <=> Lactosylceramide sulfate + N-Acetyl-D-galactosamine (R12963, EC 3.2.1.52). Catalysed by hexosaminidase: DSD31_23115.
Glutathione <=> Cys-Gly. Glutathione + H2O <=> Cys-Gly + L-Glutamate (R00494, EC 3.4.19.13). Catalysed by gamma-glutamyltranspeptidase / glutathione hydrolase: DSD31_01745.
Cys-Gly <=> Glycine + L-Cysteine. Cys-Gly + H2O <=> L-Cysteine + Glycine (R00899, EC 3.4.11.1, 3.4.11.2, 3.4.11.23, 3.4.13.-). Catalysed by leucyl aminopeptidase: DSD31_23055; aminopeptidase N: DSD31_16725; dipeptidase D: DSD31_20585; PepB aminopeptidase: DSD31_06590.
Glutathione <=> (5-L-Glutamyl)-L-amino acid. Glutathione + L-Amino acid <=> Cys-Gly + (5-L-Glutamyl)-L-amino acid (R01262, EC 2.3.2.2). Catalysed by gamma-glutamyltranspeptidase / glutathione hydrolase: DSD31_01745.
Glutathione <=> R-S-Glutathione. RX + Glutathione <=> Halide + R-S-Glutathione (R03522, EC 2.5.1.18). Catalysed by glutathione S-transferase: DSD31_01325, DSD31_07435, DSD31_11530, DSD31_17255, DSD31_24025.
R-S-Glutathione <=> R-S-Cysteinylglycine. R-S-Glutathione + H2O <=> R-S-Cysteinylglycine + L-Glutamate (R03916, EC 2.3.2.2). Catalysed by gamma-glutamyltranspeptidase / glutathione hydrolase: DSD31_01745.
R-S-Cysteinylglycine <=> S-Substituted L-cysteine. R-S-Cysteinylglycine + H2O <=> S-Substituted L-cysteine + Glycine (R04951, EC 3.4.11.1, 3.4.11.2, 3.4.11.23, 3.4.13.-). Catalysed by leucyl aminopeptidase: DSD31_23055; aminopeptidase N: DSD31_16725; dipeptidase D: DSD31_20585; PepB aminopeptidase: DSD31_06590.
Glutathione disulfide <=> Glutathione. 2 Glutathione + NADP+ <=> Glutathione disulfide + NADPH + H+ (R00115, EC 1.8.1.7). Catalysed by glutathione reductase (NADPH): DSD31_01335.
Glutathione <=> 5-Oxoproline + Cys-Gly. Glutathione <=> Cys-Gly + 5-Oxoproline (R11861, EC 4.3.2.7). Catalysed by glutathione-specific gamma-glutamylcyclotransferase: DSD31_10230.
Glutathione disulfide <=> Glutathione. Hydrogen peroxide + 2 Glutathione <=> Glutathione disulfide + 2 H2O (R00274, EC 1.11.1.9). Catalysed by glutathione peroxidase: DSD31_10530, DSD31_12520.
L-Fucose <=> L-Fuculose (R03163, EC 5.3.1.25, 5.3.1.3). Catalysed by L-fucose/D-arabinose isomerase: fucI (DSD31_05000).
L-Fuculose <=> L-Fuculose 1-phosphate. ATP + L-Fuculose <=> ADP + L-Fuculose 1-phosphate (R03241, EC 2.7.1.51). Catalysed by L-fuculokinase: DSD31_04995, DSD31_13075.
L-Fuculose 1-phosphate <=> Glycerone phosphate. L-Fuculose 1-phosphate <=> Glycerone phosphate + (S)-Lactaldehyde (R02262, EC 4.1.2.17). Catalysed by L-fuculose-phosphate aldolase: fucA.
L-Fucose <=> L-Fucono-1,5-lactone. L-Fucose + NAD+ <=> L-Fucono-1,5-lactone + NADH + H+ (R08926, EC 1.1.1.122). Catalysed by D-threo-aldose 1-dehydrogenase: DSD31_08740.
Nitroalkane <=> Nitrite. Ethylnitronate + Oxygen + Reduced FMN <=> Acetaldehyde + Nitrite + FMN + H2O (R00025, EC 1.13.12.16). Catalysed by nitronate monooxygenase: DSD31_12690.
(R)-Malate <=> Pyruvate. (R)-Malate + NAD+ <=> Pyruvate + CO2 + NADH + H+ (R00215, EC 1.1.1.83). Catalysed by tartrate dehydrogenase/decarboxylase / D-malate dehydrogenase: DSD31_16220.
4-Carboxy-4-hydroxy-2-oxoadipate <=> Oxaloacetate. 4-Carboxy-4-hydroxy-2-oxoadipate <=> Oxaloacetate + Pyruvate (R00350, EC 4.1.3.17). Catalysed by 4-hydroxy-4-methyl-2-oxoglutarate aldolase: ligK.
4-Hydroxy-2-oxoglutarate <=> Glyoxylate. 4-Hydroxy-2-oxoglutarate <=> Pyruvate + Glyoxylate (R00470, EC 4.1.3.42). Catalysed by 2-dehydro-3-deoxyphosphogluconate aldolase / (4S)-4-hydroxy-2-oxoglutarate aldolase: DSD31_09380.
L-Asparagine <=> L-Aspartate. ATP + L-Aspartate + Ammonia <=> AMP + Diphosphate + L-Asparagine (R00483, EC 6.3.1.1). Catalysed by aspartate--ammonia ligase: DSD31_25650.
L-Asparagine <=> L-Aspartate. L-Asparagine + H2O <=> L-Aspartate + Ammonia (R00485, EC 3.5.1.1). Catalysed by L-asparaginase: DSD31_10140, DSD31_15240; L-asparaginase / beta-aspartyl-peptidase: DSD31_17300.
ITP <=> IDP. ITP + H2O <=> IDP + Orthophosphate (R00719, EC 3.6.1.73). Catalysed by inosine/xanthosine triphosphatase: DSD31_21930.
ITP <=> IMP. ITP + H2O <=> IMP + Diphosphate (R00720, EC 3.6.1.66). Catalysed by XTP/dITP diphosphohydrolase: DSD31_04005; nucleoside triphosphate diphosphatase: DSD31_05150.
ITP <=> IDP. ATP + IDP <=> ADP + ITP (R00722, EC 2.7.4.6). Catalysed by nucleoside-diphosphate kinase: DSD31_06630.
Ethanol <=> Acetaldehyde. Ethanol + NADP+ <=> Acetaldehyde + NADPH + H+ (R00746, EC 1.1.1.2). Catalysed by alcohol/geraniol dehydrogenase (NADP+): DSD31_22905; alcohol dehydrogenase (NADP+): DSD31_00465, DSD31_14405.
Ethanol <=> Acetaldehyde. Ethanol + NAD+ <=> Acetaldehyde + NADH + H+ (R00754, EC 1.1.1.1). Catalysed by S-(hydroxymethyl)glutathione dehydrogenase / alcohol dehydrogenase: DSD31_13920; acetaldehyde dehydrogenase / alcohol dehydrogenase: DSD31_10375; alcohol dehydrogenase, propanol-preferring: DSD31_13295; alcohol dehydrogenase: fucO.
Maltose 6'-phosphate <=> D-Glucose 6-phosphate. H2O + Maltose 6'-phosphate <=> D-Glucose + D-Glucose 6-phosphate (R00838, EC 3.2.1.122). Catalysed by maltose-6'-phosphate glucosidase: DSD31_00095.
Mannitol <=> D-Fructose. Mannitol + NAD+ <=> D-Fructose + NADH + H+ (R00868, EC 1.1.1.11). Catalysed by D-arabinitol 4-dehydrogenase: DSD31_08240.
D-Sorbitol <=> D-Fructose. D-Sorbitol + NAD+ <=> D-Fructose + NADH + H+ (R00875, EC 1.1.1.14). Catalysed by L-iditol 2-dehydrogenase: DSD31_02625.
D-Ribose <=> D-Ribose 5-phosphate. ATP + D-Ribose <=> ADP + D-Ribose 5-phosphate (R01051, EC 2.7.1.15). Catalysed by ribokinase: rbsK (DSD31_00170), DSD31_08975, DSD31_12470, DSD31_25610.
ADP-ribose <=> D-Ribose 5-phosphate. ADP-ribose + H2O <=> AMP + D-Ribose 5-phosphate (R01054, EC 3.6.1.13, 3.6.1.-). Catalysed by ADP-ribose diphosphatase: DSD31_00450, DSD31_03540; ADP compounds hydrolase: DSD31_01930.
Histamine <=> L-Histidine. L-Histidine <=> Histamine + CO2 (R01167, EC 4.1.1.22). Catalysed by histidine decarboxylase: DSD31_00220.
Butanal <=> Butanoyl-CoA. Butanal + CoA + NAD+ <=> Butanoyl-CoA + NADH + H+ (R01172, EC 1.2.1.10). Catalysed by acetaldehyde dehydrogenase (acetylating): DSD31_22525; acetaldehyde dehydrogenase / alcohol dehydrogenase: DSD31_10375; acetaldehyde dehydrogenase: DSD31_10725.
2-Oxosuccinamate <=> Oxaloacetate. 2-Oxosuccinamate + H2O <=> Oxaloacetate + Ammonia (R00348, EC 3.5.1.3). Catalysed by omega-amidase: DSD31_20660.
Phenyllactate <=> Phenylpyruvate. Phenyllactate + NAD+ <=> Phenylpyruvate + NADH + H+ (R01370, EC 1.1.1.237). Catalysed by hydroxycarboxylate dehydrogenase B: DSD31_10850.
Phenyllactate <=> Phenylpyruvate. Phenyllactate + NADP+ <=> Phenylpyruvate + NADPH + H+ (R01371, EC 1.1.1.237). Catalysed by hydroxycarboxylate dehydrogenase B: DSD31_10850.
Acyl-[acyl-carrier protein] <=> trans-2,3-Dehydroacyl-[acyl-carrier protein]. Acyl-[acyl-carrier protein] + NADP+ <=> trans-2,3-Dehydroacyl-[acyl-carrier protein] + NADPH + H+ (R01404, EC 1.3.1.10). Catalysed by enoyl-[acyl-carrier protein] reductase I: fabI.
5-Methylcytosine <=> Thymine. 5-Methylcytosine + H2O <=> Thymine + Ammonia (R01411, EC 3.5.4.1). Catalysed by cytosine/creatinine deaminase: DSD31_02025, DSD31_09990, DSD31_18455.
1,4-beta-D-Xylan <=> D-Xylose. D-Xylose + 1,4-beta-D-Xylan <=> 1,4-beta-D-Xylan + H2O (R01433, EC 3.2.1.37). Catalysed by xylan 1,4-beta-xylosidase: DSD31_22840, DSD31_22940.
D-Xylonate <=> 2-Dehydro-3-deoxy-D-xylonate. D-Xylonate <=> 2-Dehydro-3-deoxy-D-xylonate + H2O (R02429, EC 4.2.1.82). Catalysed by xylonate dehydratase: DSD31_22950.
2-Dehydro-3-deoxy-D-xylonate <=> Pyruvate. 2-Dehydro-3-deoxy-D-xylonate <=> Pyruvate + Glycolaldehyde (R01782, EC 4.1.2.28). Catalysed by 2-dehydro-3-deoxy-D-pentonate aldolase: DSD31_01705, DSD31_22955.
D-Xylose <=> D-Xylulose (R01432, EC 5.3.1.5). Catalysed by xylose isomerase: xylA, DSD31_08950.
Cob(I)alamin <=> Cobamide coenzyme. ATP + Cob(I)alamin <=> Triphosphate + Cobamide coenzyme (R01492, EC 2.5.1.17). Catalysed by cob(I)alamin adenosyltransferase: cobO.
Deoxycytidine <=> dCMP. dCMP + H2O <=> Deoxycytidine + Orthophosphate (R01664, EC 3.1.3.5, 3.1.3.89, 3.1.3.-). Catalysed by 5'-nucleotidase: DSD31_18115; 5'/3'-nucleotidase: DSD31_05270, surE; 5'-deoxynucleotidase: DSD31_07480; pyrimidine 5'-nucleotidase: DSD31_22025; 5'-nucleotidase / UDP-sugar diphosphatase: DSD31_19490.
Pyridoxal <=> Pyridoxine. Pyridoxine + NADP+ <=> Pyridoxal + NADPH + H+ (R01708, EC 1.1.1.65). Catalysed by pyridoxine 4-dehydrogenase: DSD31_04670.
Pyridoxal <=> Pyridoxamine. Pyridoxamine + H2O + Oxygen <=> Pyridoxal + Ammonia + Hydrogen peroxide (R01710, EC 1.4.3.5). Catalysed by pyridoxamine 5'-phosphate oxidase: pdxH.
Pyridoxal <=> Pyridoxine. Pyridoxine + Oxygen <=> Pyridoxal + Hydrogen peroxide (R01711, EC 1.4.3.5). Catalysed by pyridoxamine 5'-phosphate oxidase: pdxH.
(R)-S-Lactoylglutathione <=> (R)-Lactate. (R)-S-Lactoylglutathione + H2O <=> Glutathione + (R)-Lactate (R01736, EC 3.1.2.6). Catalysed by hydroxyacylglutathione hydrolase: DSD31_16750, DSD31_20710.
2-Keto-D-gluconic acid <=> D-Gluconic acid. D-Gluconic acid + NADP+ <=> 2-Keto-D-gluconic acid + NADPH + H+ (R01739, EC 1.1.1.215). Catalysed by glyoxylate/hydroxypyruvate/2-ketogluconate reductase: DSD31_01075.
2-Keto-D-gluconic acid <=> D-Gluconic acid. D-Gluconic acid + FAD <=> 2-Keto-D-gluconic acid + FADH2 (R01741, EC 1.1.99.3). Catalysed by gluconate 2-dehydrogenase alpha chain: DSD31_10960; gluconate 2-dehydrogenase gamma chain: DSD31_10955.
O-Acetyl-L-homoserine <=> L-Homoserine. Acetyl-CoA + L-Homoserine <=> CoA + O-Acetyl-L-homoserine (R01776, EC 2.3.1.31). Catalysed by homoserine O-succinyltransferase/O-acetyltransferase: DSD31_24395.
Quinate <=> 3-Dehydroquinate. Quinate + PQQ <=> PQQH2 + 3-Dehydroquinate (R01873, EC 1.1.5.8). Catalysed by quinate dehydrogenase (quinone): DSD31_11090, DSD31_13915.
Glutathionylspermidine <=> Spermidine + Glutathione. ATP + Glutathione + Spermidine <=> ADP + Orthophosphate + Glutathionylspermidine (R01917, EC 6.3.1.8). Catalysed by glutathionylspermidine amidase/synthetase: DSD31_03700.
Glutathionylspermidine <=> Spermidine + Glutathione. Glutathionylspermidine + H2O <=> Glutathione + Spermidine (R01918, EC 3.5.1.78). Catalysed by glutathionylspermidine amidase/synthetase: DSD31_03700.
O-Acetyl-L-homoserine <=> L-Homocysteine. O-Acetyl-L-homoserine + Thiosulfate + Thioredoxin + H+ <=> L-Homocysteine + Sulfite + Thioredoxin disulfide + Acetate (R02026). Catalysed by cystathionine gamma-synthase: DSD31_25190.
Imidazole-4-acetaldehyde <=> Imidazole-4-acetate. Imidazole-4-acetaldehyde + NAD+ + H2O <=> Imidazole-4-acetate + NADH + H+ (R04065, EC 1.2.1.3). Catalysed by aldehyde dehydrogenase (NAD+): DSD31_07430.
Mannitol <=> D-Mannitol 1-phosphate. D-Mannitol 1-phosphate + H2O <=> Mannitol + Orthophosphate (R02167, EC 3.1.3.22). Catalysed by mannitol-1-/sugar-/sorbitol-6-phosphatase: DSD31_07470; mannitol-1-/sugar-/sorbitol-6-/2-deoxyglucose-6-phosphatase: DSD31_08255, DSD31_15040.
D-Mannitol 1-phosphate <=> D-Fructose 6-phosphate. D-Mannitol 1-phosphate + NAD+ <=> D-Fructose 6-phosphate + NADH + H+ (R00758, EC 1.1.1.17). Catalysed by mannitol-1-phosphate 5-dehydrogenase: DSD31_00835.
Propane-1,2-diol <=> (S)-Lactaldehyde. Propane-1,2-diol + NAD+ <=> (S)-Lactaldehyde + NADH + H+ (R02257, EC 1.1.1.77). Catalysed by lactaldehyde reductase: DSD31_05015.
(S)-Lactaldehyde <=> (S)-Lactate. (S)-Lactaldehyde + NAD+ + H2O <=> (S)-Lactate + NADH + H+ (R01446, EC 1.2.1.22). Catalysed by lactaldehyde dehydrogenase / glycolaldehyde dehydrogenase: DSD31_14020.
(S)-Lactaldehyde <=> Methylglyoxal. (S)-Lactaldehyde + NAD+ <=> Methylglyoxal + NADH + H+ (R10715, EC 1.1.1.6). Catalysed by glycerol dehydrogenase: DSD31_03370, DSD31_25165.
Nicotinamide-beta-riboside <=> Nicotinamide. Nicotinamide-beta-riboside + Orthophosphate <=> Nicotinamide + alpha-D-Ribose 1-phosphate (R02294, EC 2.4.2.1). Catalysed by purine-nucleoside phosphorylase: deoD.
Nicotinamide-beta-riboside <=> Nicotinamide D-ribonucleotide. Nicotinamide D-ribonucleotide + H2O <=> Nicotinamide-beta-riboside + Orthophosphate (R02323, EC 3.1.3.5). Catalysed by 5'-nucleotidase: DSD31_18115; 5'/3'-nucleotidase: DSD31_05270, surE; 5'-nucleotidase / UDP-sugar diphosphatase: DSD31_19490.
Nicotinamide D-ribonucleotide <=> NAD+. NAD+ + H2O <=> AMP + Nicotinamide D-ribonucleotide (R00103, EC 3.6.1.22, 3.6.1.9). Catalysed by NAD+ diphosphatase: DSD31_24475; nucleoside triphosphate diphosphatase: DSD31_05150.
Nicotinamide D-ribonucleotide <=> NAD+. ATP + Nicotinamide D-ribonucleotide <=> Diphosphate + NAD+ (R00137, EC 2.7.7.1, 2.7.7.18). Catalysed by nicotinate-nucleotide adenylyltransferase: DSD31_18235; HTH-type transcriptional regulator, transcriptional repressor of NAD biosynthesis genes: DSD31_21950.
Nicotinamide D-ribonucleotide <=> Nicotinate D-ribonucleotide. Nicotinamide D-ribonucleotide + H2O <=> Nicotinate D-ribonucleotide + Ammonia (R02322, EC 3.5.1.42). Catalysed by nicotinamide-nucleotide amidase: DSD31_05560.
Nicotinamide-beta-riboside <=> Nicotinamide D-ribonucleotide. ATP + Nicotinamide-beta-riboside <=> ADP + Nicotinamide D-ribonucleotide (R02324, EC 2.7.1.22). Catalysed by HTH-type transcriptional regulator, transcriptional repressor of NAD biosynthesis genes: DSD31_21950.
Propane-1-ol <=> Propanal. Propane-1-ol + NAD+ <=> Propanal + NADH + H+ (R02377, EC 1.1.1.202). Catalysed by 1-propanol dehydrogenase: DSD31_10115.
L-Rhamnose <=> L-Rhamnulose (R02437, EC 5.3.1.14). Catalysed by L-rhamnose isomerase: rhaA (DSD31_25300).
L-Rhamnulose <=> L-Rhamnulose 1-phosphate. ATP + L-Rhamnulose <=> ADP + L-Rhamnulose 1-phosphate (R03014, EC 2.7.1.5). Catalysed by rhamnulokinase: DSD31_25295.
L-Rhamnulose 1-phosphate <=> Glycerone phosphate. L-Rhamnulose 1-phosphate <=> Glycerone phosphate + (S)-Lactaldehyde (R02263, EC 4.1.2.19). Catalysed by rhamnulose-1-phosphate aldolase: DSD31_25305.
L-Rhamnonate <=> 2-Dehydro-3-deoxy-L-rhamnonate. L-Rhamnonate <=> 2-Dehydro-3-deoxy-L-rhamnonate + H2O (R03774, EC 4.2.1.90). Catalysed by L-rhamnonate dehydratase: DSD31_07630.
2-Dehydro-3-deoxy-L-rhamnonate <=> (S)-Lactaldehyde. 2-Dehydro-3-deoxy-L-rhamnonate <=> (S)-Lactaldehyde + Pyruvate (R02261, EC 4.1.2.53). Catalysed by 2-dehydro-3-deoxy-L-rhamnonate aldolase: DSD31_07640.
Deoxycytidine <=> Deoxyuridine. Deoxycytidine + H2O <=> Deoxyuridine + Ammonia (R02485, EC 3.5.4.5). Catalysed by cytidine deaminase: DSD31_07990.
Deoxyuridine <=> dUMP. ATP + Deoxyuridine <=> ADP + dUMP (R02099, EC 2.7.1.21). Catalysed by thymidine kinase: DSD31_10370.
Deoxyuridine <=> dUMP. dUMP + H2O <=> Deoxyuridine + Orthophosphate (R02102, EC 3.1.3.5, 3.1.3.89, 3.1.3.-). Catalysed by 5'-nucleotidase: DSD31_18115; 5'/3'-nucleotidase: DSD31_05270, surE; 5'-deoxynucleotidase: DSD31_07480; pyrimidine 5'-nucleotidase: DSD31_22025; 5'-nucleotidase / UDP-sugar diphosphatase: DSD31_19490.
Deoxyuridine <=> Uracil. Deoxyuridine + Orthophosphate <=> Uracil + 2-Deoxy-D-ribose 1-phosphate (R02484, EC 2.4.2.3, 2.4.2.4, 2.4.2.1). Catalysed by uridine phosphorylase: DSD31_24740; thymidine phosphorylase: deoA; purine-nucleoside phosphorylase: deoD.
(R)-Lactaldehyde <=> Methylglyoxal. (R)-Lactaldehyde + NAD+ <=> Methylglyoxal + NADH + H+ (R02527, EC 1.1.1.79). Catalysed by glyoxylate/hydroxypyruvate reductase: DSD31_05905, DSD31_16000.
(R)-S-Lactoylglutathione <=> Methylglyoxal. (R)-S-Lactoylglutathione <=> Glutathione + Methylglyoxal (R02530, EC 4.4.1.5). Catalysed by lactoylglutathione lyase: DSD31_11170, DSD31_11445.
Mannitol <=> D-Mannitol 1-phosphate. Protein N(pi)-phospho-L-histidine + Mannitol <=> Protein histidine + D-Mannitol 1-phosphate (R02704, EC 2.7.1.197). Catalysed by mannitol PTS system EIIA component: DSD31_14215; mannitol PTS system EIICBA or EIICB component: DSD31_00840.
beta-D-Fructose 6-phosphate <=> alpha-D-Glucose 6-phosphate. alpha-D-Glucose 6-phosphate <=> beta-D-Fructose 6-phosphate (R02740, EC 5.3.1.9). Catalysed by glucose-6-phosphate isomerase: DSD31_24285; glucose-6-phosphate isomerase, archaeal: DSD31_21750, DSD31_21755.
2-Deoxy-D-ribose 1-phosphate <=> 2-Deoxy-D-ribose 5-phosphate (R02749, EC 5.4.2.7). Catalysed by phosphopentomutase: deoB.
2-Deoxy-D-ribose 5-phosphate <=> D-Glyceraldehyde 3-phosphate. 2-Deoxy-D-ribose 5-phosphate <=> D-Glyceraldehyde 3-phosphate + Acetaldehyde (R01066, EC 4.1.2.4). Catalysed by deoxyribose-phosphate aldolase: DSD31_21995.
2-Deoxy-D-ribose 5-phosphate <=> Deoxyribose. 2-Deoxy-D-ribose 5-phosphate + ADP <=> Deoxyribose + ATP (R02750, EC 2.7.1.15, 2.7.1.229). Catalysed by ribokinase: rbsK, DSD31_08975, DSD31_12470, DSD31_25610.
3-Oxoacyl-[acyl-carrier protein] <=> (3R)-3-Hydroxyacyl-[acyl-carrier protein]. (3R)-3-Hydroxyacyl-[acyl-carrier protein] + NADP+ <=> 3-Oxoacyl-[acyl-carrier protein] + NADPH + H+ (R02767, EC 1.1.1.100). Catalysed by 3-oxoacyl-[acyl-carrier protein] reductase: DSD31_01495, DSD31_04555, DSD31_13250, DSD31_15815, DSD31_20540.
(3R)-3-Hydroxyacyl-[acyl-carrier protein] <=> trans-2,3-Dehydroacyl-[acyl-carrier protein]. (3R)-3-Hydroxyacyl-[acyl-carrier protein] <=> trans-2,3-Dehydroacyl-[acyl-carrier protein] + H2O (R10208, EC 4.2.1.59). Catalysed by 3-hydroxyacyl-[acyl-carrier protein] dehydratase / trans-2-decenoyl-[acyl-carrier protein] isomerase: DSD31_16645; 3-hydroxyacyl-[acyl-carrier-protein] dehydratase: DSD31_20880.
UDP-N-acetylmuramoyl-L-alanine <=> UDP-N-acetylmuramoyl-L-alanyl-D-glutamate. ATP + UDP-N-acetylmuramoyl-L-alanine + D-Glutamate <=> ADP + Orthophosphate + UDP-N-acetylmuramoyl-L-alanyl-D-glutamate (R02783, EC 6.3.2.9). Catalysed by UDP-N-acetylmuramoylalanine--D-glutamate ligase: DSD31_21425.
UDP-N-acetylmuramoyl-L-alanyl-gamma-D-glutamyl-L-lysine <=> UDPMurNAc(oyl-L-Ala-D-gamma-Glu-L-Lys-D-Ala-D-Ala). ATP + UDP-N-acetylmuramoyl-L-alanyl-gamma-D-glutamyl-L-lysine + D-Alanyl-D-alanine <=> ADP + Orthophosphate + UDPMurNAc(oyl-L-Ala-D-gamma-Glu-L-Lys-D-Ala-D-Ala) (R04573, EC 6.3.2.10). Catalysed by UDP-N-acetylmuramoyl-tripeptide--D-alanyl-D-alanine ligase: DSD31_21435.
UDPMurNAc(oyl-L-Ala-D-gamma-Glu-L-Lys-D-Ala-D-Ala) <=> MurAc(oyl-L-Ala-D-gamma-Glu-L-Lys-D-Ala-D-Ala)-diphospho-undecaprenol. UDPMurNAc(oyl-L-Ala-D-gamma-Glu-L-Lys-D-Ala-D-Ala) + di-trans,poly-cis-Undecaprenyl phosphate <=> UMP + MurAc(oyl-L-Ala-D-gamma-Glu-L-Lys-D-Ala-D-Ala)-diphospho-undecaprenol (R05629, EC 2.7.8.13). Catalysed by phospho-N-acetylmuramoyl-pentapeptide-transferase: DSD31_21430.
MurAc(oyl-L-Ala-D-gamma-Glu-L-Lys-D-Ala-D-Ala)-diphospho-undecaprenol <=> Undecaprenyl-diphospho-N-acetylmuramoyl-(N-acetylglucosamine)-L-alanyl-gamma-D-glutamyl-L-lysyl-D-alanyl-D-alanine. MurAc(oyl-L-Ala-D-gamma-Glu-L-Lys-D-Ala-D-Ala)-diphospho-undecaprenol + UDP-N-acetyl-alpha-D-glucosamine <=> Undecaprenyl-diphospho-N-acetylmuramoyl-(N-acetylglucosamine)-L-alanyl-gamma-D-glutamyl-L-lysyl-D-alanyl-D-alanine + UDP (R05662, EC 2.4.1.227). Catalysed by UDP-N-acetylglucosamine--N-acetylmuramyl-(pentapeptide) pyrophosphoryl-undecaprenol N-acetylglucosamine transferase: murG.
XTP <=> Xanthosine 5'-phosphate. XTP + H2O <=> Xanthosine 5'-phosphate + Diphosphate (R02720, EC 3.6.1.66). Catalysed by XTP/dITP diphosphohydrolase: DSD31_04005.
L-Sorbose <=> Sorbose 1-phosphate. Protein N(pi)-phospho-L-histidine + L-Sorbose <=> Protein histidine + Sorbose 1-phosphate (R04076, EC 2.7.1.206). Catalysed by sorbose PTS system EIIA component: DSD31_24325; sorbose PTS system EIIB component: DSD31_24330; sorbose PTS system EIIC component: DSD31_24335; sorbose PTS system EIID component: DSD31_24340.
Pantetheine <=> Pantetheine 4'-phosphate. ATP + Pantetheine <=> ADP + Pantetheine 4'-phosphate (R02971, EC 2.7.1.33). Catalysed by type I pantothenate kinase: DSD31_24610.
3-Mercaptolactate <=> Mercaptopyruvate. 3-Mercaptolactate + NAD+ <=> Mercaptopyruvate + NADH + H+ (R03104, EC 1.1.1.27). Catalysed by L-lactate dehydrogenase: DSD31_12585.
UDP-N-acetylmuramoyl-L-alanine <=> UDP-N-acetylmuramate. ATP + UDP-N-acetylmuramate + L-Alanine <=> ADP + Orthophosphate + UDP-N-acetylmuramoyl-L-alanine (R03193, EC 6.3.2.8). Catalysed by UDP-N-acetylmuramate--alanine ligase: DSD31_21410.
O-Acetyl-L-homoserine <=> L-Cystathionine. O-Acetyl-L-homoserine + L-Cysteine <=> L-Cystathionine + Acetate (R03217, EC 2.5.1.48). Catalysed by cystathionine gamma-synthase: DSD31_25190.
4-Trimethylammoniobutanal <=> 4-Trimethylammoniobutanoate. 4-Trimethylammoniobutanal + NAD+ + H2O <=> 4-Trimethylammoniobutanoate + NADH + H+ (R03283, EC 1.2.1.3). Catalysed by aldehyde dehydrogenase (NAD+): DSD31_07430.
3-Hydroxyphenylacetate <=> 3,4-Dihydroxyphenylacetate. 3-Hydroxyphenylacetate + Oxygen + NADH + H+ <=> 3,4-Dihydroxyphenylacetate + NAD+ + H2O (R03299, EC 1.14.14.9). Catalysed by 4-hydroxyphenylacetate 3-monooxygenase: hpaB; flavin reductase (NADH): DSD31_22285.
